One subsystem of Lactobacillus plantarum 4_3 (Tjmoutinho/Lactobacillus), a genome-scale metabolic model of Lactiplantibacillus plantarum 4_3: 7 reactions and 8 genes.
The model file names no subsystems; reactions are grouped by the subsystem or pathway that their identifiers have in BiGG, VMH, KEGG or MetaCyc, so a group may be only a fragment of its pathway.

reaction | equation | compartment | EC | gene rule | PMID
L-Tyrosine:2-oxoglutarate aminotransferase | 2-Oxoglutarate + L-Tyrosine <=> L-Glutamate + p-hydroxyphenylpyruvate | cytosol | 2.6.1.1, 2.6.1.5, 2.6.1.57 | (1382366_._3_._peg_._1821 or 1382366_._3_._peg_._1822 or 1382366_._3_._peg_._2255 or 1382366_._3_._peg_._2519 or 1382366_._3_._peg_._2768 or 1382366_._3_._peg_._3012 or 1382366_._3_._peg_._3014) or 1382366_._3_._peg_._1725 | -
S-adenosyl-L-methionine:3-(all-trans-octaprenyl)benzene-1,2-diol 2-O-methyltransferase | S-Adenosyl-L-methionine + 2-Octaprenyl-6-hydroxyphenol => S-Adenosyl-homocysteine + H+ + 2-Octaprenyl-6-methoxyphenol | cytosol | 2.1.1.222 | - | -
all-trans-octaprenyl-diphosphate:4-hydroxybenzoate 3-octaprenyltransferase | 4-Hydroxybenzoate + Farnesylfarnesylgeraniol => PPi + H+ + 3-Octaprenyl-4-hydroxybenzoate | cytosol | 2.5.1.-, 2.5.1.39 | - | -
3-octaprenyl-4-hydroxybenzoate carboxy-lyase | H+ + 3-Octaprenyl-4-hydroxybenzoate => CO2 + 2-Octaprenylphenol | cytosol | 4.1.1.- | - | -
rxn03397_c | S-Adenosyl-L-methionine + 2-Octaprenyl-6-methoxy-1,4-benzoquinone => S-Adenosyl-homocysteine + H+ + 2-Octaprenyl-3-methyl-6-methoxy-1,4-benzoquinone | cytosol | 2.1.1.201 | - | -
2-Octaprenyl-3-methyl-6-methoxy-1,4-benzoquinone ,NADPH2:oxygen oxidoreductase | NADPH + O2 + H+ + 2-Octaprenyl-3-methyl-6-methoxy-1,4-benzoquinone => H2O + NADP + 2-Octaprenyl-3-methyl-5-hydroxy-6-methoxy-1,4-benzoquinone | cytosol | 1.14.13.- | - | -
3-demethylubiquinone-9 3-o-methyltransferase | S-Adenosyl-L-methionine + 2-Octaprenyl-3-methyl-5-hydroxy-6-methoxy-1,4-benzoquinone => S-Adenosyl-homocysteine + H+ + Ubiquinone-8 | cytosol | 2.1.1.64 | - | -

Genes: 1382366_._3_._peg_._1821, 1382366_._3_._peg_._1822, 1382366_._3_._peg_._2255, 1382366_._3_._peg_._2519, 1382366_._3_._peg_._2768, 1382366_._3_._peg_._3012, 1382366_._3_._peg_._3014, 1382366_._3_._peg_._1725

Subsystem: Ubiquinone and other terpenoid-quinone biosynthesis